One subsystem of Lactobacillus plantarum strain B21 (Tjmoutinho/Lactobacillus), a genome-scale metabolic model of Lactiplantibacillus plantarum: 3 reactions and 1 gene.
The model file names no subsystems; reactions are grouped by the subsystem or pathway that their identifiers have in BiGG, VMH, KEGG or MetaCyc, so a group may be only a fragment of its pathway.

reaction | equation | compartment | EC | gene rule | PMID
L-Isoleucine:2-oxoglutarate aminotransferase | 2-Oxoglutarate + L-Isoleucine <-> L-Glutamate + 3MOP | cytosol | 2.6.1.42 | 1590_._144_._peg_._2101 | -
L-Valine:2-oxoglutarate aminotransferase | 2-Oxoglutarate + L-Valine <-> L-Glutamate + 3-Methyl-2-oxobutanoate | cytosol | 2.6.1.42, 2.6.1.6 | 1590_._144_._peg_._2101 | -
L-Leucine:2-oxoglutarate aminotransferase | 2-Oxoglutarate + L-Leucine <-> L-Glutamate + 4MOP | cytosol | 2.6.1.42, 2.6.1.6, 2.6.1.67 | 1590_._144_._peg_._2101 | -

Subsystem: Valine, leucine and isoleucine degradation